One subsystem of Genome-scale model of Yarrowia lipolytica W29 (yhong075-sketch/iyali26_gem), a genome-scale metabolic model of Yarrowia lipolytica: 95 reactions and 20 genes.

1. acetyl-CoA C-acyltransferase (palmitoyl-CoA), EC 2.3.1.16
   3-oxooctadecanoyl-CoA + CoA => acetyl-CoA + palmitoyl-CoA  (peroxisome)
   Genes: YALI1_E22238g [YALI1E22238g]

2. acyl-CoA oxidase (hexadecanoyl-CoA), EC 1.3.3.6
   palmitoyl-CoA + oxygen => hydrogen peroxide + hexadec-2-enoyl-CoA  (peroxisome)
   Genes: COBRAProtein99 [YALI1D32754g]

3. acyl-CoA oxidase (decanoyl-CoA), EC 1.3.3.6
   decanoyl-CoA + oxygen => hydrogen peroxide + trans-dec-2-enoyl-CoA + 4 H+_p+1  (peroxisome)
   Genes: COBRAProtein99 [YALI1D32754g]

4. 3-hydroxyacyl-CoA dehydrogenase (3-oxohexacosanoyl-CoA), EC 1.1.1.n12, 4.2.1.119
   NAD + (R)-3-hydroxyhexacosanoyl-CoA <=> H+_p+1 + NADH + 3-oxohexacosanoyl-CoA  (peroxisome)
   Genes: YALI1_E18441g [YALI1E18441g]

5. acetyl-CoA C-acyltransferase (hexanoyl-CoA), EC 2.3.1.16
   CoA + 3-oxooctanoyl-CoA + 4 H+_p+1 => acetyl-CoA + hexanoyl-CoA  (peroxisome)
   Genes: YALI1_E22238g [YALI1E22238g]

6. acyl-CoA oxidase (hexanoyl-CoA), EC 1.3.3.6
   oxygen + hexanoyl-CoA => hydrogen peroxide + trans-hex-2-enoyl-CoA  (peroxisome)
   Genes: COBRAProtein99 [YALI1D32754g] or COBRAProtein890 [YALI0D27654g] or YALI1_C32886g [YALI1C32886g]

7. 2-enoyl-CoA hydratase (3-hydroxyhexanoyl-CoA), EC 4.2.1.17, 1.1.1.n12, 4.2.1.119
   H2O + trans-hex-2-enoyl-CoA => (R)-3-hydroxyhexanoyl-CoA  (peroxisome)
   Genes: YALI1_E18441g [YALI1E18441g]

8. 3-hydroxyacyl-CoA dehydrogenase (3-oxohexanoyl-CoA), EC 1.1.1.35, 1.1.1.n12, 4.2.1.119
   NAD + (R)-3-hydroxyhexanoyl-CoA => NADH + 3-oxohexanoyl-CoA  (peroxisome)
   Genes: YALI1_E18441g [YALI1E18441g]

9. acetyl-CoA C-acyltransferase (butanoyl-CoA), EC 2.3.1.16
   CoA + 3-oxohexanoyl-CoA => acetyl-CoA + butanoyl-CoA  (peroxisome)
   Genes: YALI1_E22238g [YALI1E22238g]

10. acyl-CoA oxidase (butanoyl-CoA), EC 1.3.3.6
   oxygen + butanoyl-CoA => hydrogen peroxide + trans-but-2-enoyl-CoA  (peroxisome)
   Genes: COBRAProtein99 [YALI1D32754g] or COBRAProtein890 [YALI0D27654g] or YALI1_C32886g [YALI1C32886g]

11. 2-enoyl-CoA hydratase (3-hydroxybutanoyl-CoA), EC 4.2.1.17, 1.1.1.n12, 4.2.1.119
   H2O + trans-but-2-enoyl-CoA => (R)-3-hydroxybutanoyl-CoA  (peroxisome)
   Genes: YALI1_E18441g [YALI1E18441g]

12. 3-hydroxyacyl-CoA dehydrogenase (3-oxobutanoyl-CoA), EC 1.1.1.35, 1.1.1.n12, 4.2.1.119
   NAD + (R)-3-hydroxybutanoyl-CoA => NADH + acetoacetyl-CoA  (peroxisome)
   Genes: YALI1_E18441g [YALI1E18441g]

13. acetyl-CoA C-acyltransferase (acetyl-CoA), EC 2.3.1.16
   CoA + acetoacetyl-CoA => 2 acetyl-CoA  (peroxisome)
   Genes: YALI1_E22238g [YALI1E22238g]

14. 2,4-dienoyl-CoA reductase (trans-2,trans-4-dodecadienoyl-CoA), EC 1.3.1.124
   H+_p+1 + NADPH + trans-2,trans-4-dodecadienoyl-CoA => NADP(+)_C21H28N7O17P3 + trans-dodec-3-enoyl-CoA  (peroxisome)
   Genes: YALI1_C04067g [YALI1C04067g] or YALI1_D02000g [YALI1D02000g] or YALI1_E17355g [YALI1E17355g]

15. delta3,delta2-enoyl-CoA isomerase (trans-dodec-3-enoyl-CoA), EC 4.2.1.17
   trans-dodec-3-enoyl-CoA => trans-dodec-2-enoyl-CoA  (peroxisome)
   Genes: YALI1_B14044g [YALI1B14044g]

16. 2,4-dienoyl-CoA reductase (trans-2,trans-4-tetradecadienoyl-CoA), EC 1.3.1.124
   H+_p+1 + NADPH + trans-2,trans-4-tetradecadienoyl-CoA => NADP(+)_C21H28N7O17P3 + trans-tetradec-3-enoyl-CoA  (peroxisome)
   Genes: YALI1_C04067g [YALI1C04067g] or YALI1_D02000g [YALI1D02000g] or YALI1_E17355g [YALI1E17355g]

17. delta3,delta2-enoyl-CoA isomerase (trans-tetradec-3-enoyl-CoA), EC 4.2.1.17
   trans-tetradec-3-enoyl-CoA => trans-tetradec-2-enoyl-CoA  (peroxisome)
   Genes: YALI1_B14044g [YALI1B14044g]

18. acetyl-CoA C-acyltransferase (tetracosanoyl-CoA), EC 2.3.1.16
   CoA + 3-oxohexacosanoyl-CoA => acetyl-CoA + tetracosanoyl-CoA  (peroxisome)
   Genes: YALI1_E22238g [YALI1E22238g]

19. acyl-CoA oxidase (tetracosanoyl-CoA), EC 1.3.3.6
   tetracosanoyl-CoA + oxygen => hydrogen peroxide + trans-tetracos-2-enoyl-CoA  (peroxisome)
   Genes: COBRAProtein308 [YALI1F14495g] or COBRAProtein890 [YALI0D27654g] or YALI1_C32886g [YALI1C32886g]

20. 2-enoyl-CoA hydratase (3-hydroxytetracosanoyl-CoA), EC 4.2.1.17, 1.1.1.n12, 4.2.1.119, 4.2.1.134
   H2O + trans-tetracos-2-enoyl-CoA => (R)-3-hydroxytetracosanoyl-CoA  (peroxisome)
   Genes: YALI1_E18441g [YALI1E18441g] or YALI1_F15781g [YALI1F15781g]

21. 3-hydroxyacyl-CoA dehydrogenase (3-oxotetracosanoyl-CoA), EC 1.1.1.35, 1.1.1.n12, 4.2.1.119
   NAD + (R)-3-hydroxytetracosanoyl-CoA => H+_p+1 + NADH + 3-oxotetracosanoyl-CoA  (peroxisome)
   Genes: YALI1_E18441g [YALI1E18441g]

22. acetyl-CoA C-acyltransferase (docosanoyl-CoA), EC 2.3.1.16
   CoA + 3-oxotetracosanoyl-CoA => acetyl-CoA + docosanoyl-CoA  (peroxisome)
   Genes: YALI1_E22238g [YALI1E22238g]

23. acyl-CoA oxidase (docosanoyl-CoA), EC 1.3.3.6
   oxygen + docosanoyl-CoA => hydrogen peroxide + trans-docos-2-enoyl-CoA  (peroxisome)
   Genes: COBRAProtein308 [YALI1F14495g] or COBRAProtein890 [YALI0D27654g] or YALI1_C32886g [YALI1C32886g]

24. 2-enoyl-CoA hydratase (3-hydroxydocosanoyl-CoA), EC 4.2.1.17, 1.1.1.n12, 4.2.1.119, 4.2.1.134
   H2O + trans-docos-2-enoyl-CoA => (R)-3-hydroxydocosanoyl-CoA  (peroxisome)
   Genes: YALI1_E18441g [YALI1E18441g] or YALI1_F15781g [YALI1F15781g]

25. 3-hydroxyacyl-CoA dehydrogenase (3-oxodocosanoyl-CoA), EC 1.1.1.35, 1.1.1.n12, 4.2.1.119
   NAD + (R)-3-hydroxydocosanoyl-CoA => H+_p+1 + NADH + 3-oxodocosanoyl-CoA  (peroxisome)
   Genes: YALI1_E18441g [YALI1E18441g]

26. acetyl-CoA C-acyltransferase (icosanoyl-CoA), EC 2.3.1.16
   CoA + 3-oxodocosanoyl-CoA => acetyl-CoA + icosanoyl-CoA  (peroxisome)
   Genes: YALI1_E22238g [YALI1E22238g]

27. acyl-CoA oxidase (icosanoyl-CoA), EC 1.3.3.6
   oxygen + icosanoyl-CoA => hydrogen peroxide + trans-icos-2-enoyl-CoA  (peroxisome)
   Genes: COBRAProtein308 [YALI1F14495g] or COBRAProtein890 [YALI0D27654g] or YALI1_C32886g [YALI1C32886g]

28. 2-enoyl-CoA hydratase (3-hydroxyicosanoyl-CoA), EC 4.2.1.17, 1.1.1.n12, 4.2.1.119, 4.2.1.134
   H2O + trans-icos-2-enoyl-CoA => (R)-3-hydroxyicosanoyl-CoA  (peroxisome)
   Genes: YALI1_E18441g [YALI1E18441g] or YALI1_F15781g [YALI1F15781g]

29. 3-hydroxyacyl-CoA dehydrogenase (3-oxoicosanoyl-CoA), EC 1.1.1.35, 1.1.1.n12, 4.2.1.119
   NAD + (R)-3-hydroxyicosanoyl-CoA => H+_p+1 + NADH + 3-oxoicosanoyl-CoA  (peroxisome)
   Genes: YALI1_E18441g [YALI1E18441g]

30. acetyl-CoA C-acyltransferase (stearoyl-CoA), EC 2.3.1.16
   CoA + 3-oxoicosanoyl-CoA => acetyl-CoA + stearoyl-CoA  (peroxisome)
   Genes: YALI1_E22238g [YALI1E22238g]

31. acyl-CoA oxidase (octadecanoyl-CoA), EC 1.3.3.6
   oxygen + stearoyl-CoA => hydrogen peroxide + trans-octadec-2-enoyl-CoA  (peroxisome)
   Genes: COBRAProtein99 [YALI1D32754g]

32. acyl-CoA oxidase (dodecanoyl-CoA), EC 1.3.3.6
   lauroyl-CoA + oxygen => hydrogen peroxide + trans-dodec-2-enoyl-CoA + 4 H+_p+1  (peroxisome)
   Genes: COBRAProtein99 [YALI1D32754g]

33. acyl-CoA oxidase (hexacosanoyl-CoA), EC 1.3.3.6
   oxygen + hexacosanoyl-CoA => hydrogen peroxide + trans-hexacos-2-enoyl-CoA  (peroxisome)
   Genes: COBRAProtein99 [YALI1D32754g]

34. acyl-CoA oxidase (tetradecanoyl-CoA), EC 1.3.3.6
   myristoyl-CoA + oxygen => hydrogen peroxide + trans-tetradec-2-enoyl-CoA + 4 H+_p+1  (peroxisome)
   Genes: COBRAProtein99 [YALI1D32754g]

35. fatty-acyl-CoA synthase (n-C16:0CoA), EC 1.1.1.100, 1.3.1.9, 2.3.1.38, 2.3.1.39, 2.3.1.41, 2.3.1.86, 3.1.2.14, 4.2.1.59
   14 H+_p+1 + 14 NADPH + acetyl-CoA + 7 malonyl-CoA => 7 H2O + 14 NADP(+)_C21H28N7O17P3 + 7 CoA + 7 CO2 + palmitoyl-CoA  (cytoplasm)
   Genes: COBRAProtein878 [YALI1B19844g] and YALI1_B25427g [YALI1B25427g]

36. fatty-acyl-CoA synthase (n-C18:0CoA), EC 1.1.1.100, 1.3.1.9, 2.3.1.38, 2.3.1.39, 2.3.1.41, 2.3.1.86, 3.1.2.14, 4.2.1.59
   16 H+_p+1 + 16 NADPH + acetyl-CoA + 8 malonyl-CoA => 8 H2O + 16 NADP(+)_C21H28N7O17P3 + 8 CoA + 8 CO2 + stearoyl-CoA  (cytoplasm)
   Genes: COBRAProtein878 [YALI1B19844g] and YALI1_B25427g [YALI1B25427g] and YALI1_C15991g [YALI1C15991g] and COBRAProtein880 [YALI1E27279g]

37. fatty-acid--CoA ligase (dodecanoate), ER membrane
   CoA + ATP + laurate => diphosphate + lauroyl-CoA + AMP  (endosomal membrane)
   Genes: YALI1_D22124g [YALI1D22124g]

38. fatty-acid--CoA ligase (tetradecanoate), ER membrane, EC 6.2.1.3, 6.2.1.-
   CoA + ATP + myristate => diphosphate + myristoyl-CoA + AMP  (endosomal membrane)
   Genes: YALI1_D22124g [YALI1D22124g]

39. fatty-acid--CoA ligase (hexadecanoate), ER membrane, EC 6.2.1.3
   CoA + ATP + palmitate => diphosphate + palmitoyl-CoA + AMP  (endosomal membrane)
   Genes: YALI1_D22124g [YALI1D22124g]

40. fatty-acid--CoA ligase (hexadecenoate), ER membrane
   CoA + ATP + palmitoleate => palmitoleoyl-CoA + diphosphate + AMP  (endosomal membrane)
   Genes: YALI1_D22124g [YALI1D22124g]

41. fatty-acid--CoA ligase (octadecanoate), ER membrane, EC 6.2.1.3
   CoA + ATP + stearate => diphosphate + stearoyl-CoA + AMP  (endosomal membrane)
   Genes: YALI1_D22124g [YALI1D22124g]

42. fatty-acid--CoA ligase (octadecenoate), ER membrane
   CoA + ATP + oleate => oleoyl-CoA + diphosphate + AMP  (endosomal membrane)
   Genes: YALI1_D22124g [YALI1D22124g]

43. fatty-acid--CoA ligase (dodecanoate), lipid particle
   CoA + ATP + laurate => diphosphate + AMP + lauroyl-CoA  (lipid particle)
   Genes: YALI1_D22124g [YALI1D22124g]

44. fatty-acid--CoA ligase (tetradecanoate), lipid particle, EC 6.2.1.3, 6.2.1.-
   CoA + ATP + myristate => diphosphate + AMP + myristoyl-CoA  (lipid particle)
   Genes: YALI1_D22124g [YALI1D22124g]

45. fatty-acid--CoA ligase (hexadecanoate), lipid particle, EC 6.2.1.3
   CoA + ATP + palmitate => diphosphate + AMP + palmitoyl-CoA  (lipid particle)
   Genes: YALI1_D22124g [YALI1D22124g]

46. fatty-acid--CoA ligase (hexadecenoate), lipid particle
   CoA + ATP + palmitoleate => diphosphate + AMP + palmitoleoyl-CoA  (lipid particle)
   Genes: YALI1_D22124g [YALI1D22124g]

47. fatty-acid--CoA ligase (octadecanoate), lipid particle, EC 6.2.1.3
   CoA + ATP + stearate => diphosphate + AMP + stearoyl-CoA  (lipid particle)
   Genes: YALI1_D22124g [YALI1D22124g]

48. fatty-acid--CoA ligase (octadecenoate), lipid particle
   CoA + ATP + oleate => diphosphate + AMP + oleoyl-CoA  (lipid particle)
   Genes: YALI1_D22124g [YALI1D22124g]

49. fatty-acid--CoA ligase (hexadecenoate), peroxisome
   CoA + ATP + palmitoleate => AMP + diphosphate + palmitoleoyl-CoA  (peroxisome)
   Genes: YALI1_E19172g [YALI1E19172g]

50. acyl-CoA oxidase (palmitoleoyl-CoA), EC 1.3.3.6
   oxygen + palmitoleoyl-CoA => hydrogen peroxide + trans-2,cis-9-hexadecadienoyl-CoA  (peroxisome)
   Genes: COBRAProtein308 [YALI1F14495g] or COBRAProtein890 [YALI0D27654g] or YALI1_C32886g [YALI1C32886g]

51. 2-enoyl-CoA hydratase (3-hydroxy-cis-hexadec-9-enoyl-CoA), EC 1.1.1.n12, 4.2.1.119
   H2O + trans-2,cis-9-hexadecadienoyl-CoA => (R)-3-hydroxy-cis-hexadec-9-enoyl-CoA  (peroxisome)
   Genes: YALI1_E18441g [YALI1E18441g]

52. 3-hydroxyacyl-CoA dehydrogenase (3-oxo-cis-hexadec-9-enoyl-CoA), EC 1.1.1.n12, 4.2.1.119
   NAD + (R)-3-hydroxy-cis-hexadec-9-enoyl-CoA => H+_p+1 + NADH + 3-oxo-cis-hexadec-9-enoyl-CoA  (peroxisome)
   Genes: YALI1_E18441g [YALI1E18441g]

53. acetyl-CoA C-acyltransferase (cis-tetradec-7-enoyl-CoA), EC 2.3.1.16
   CoA + 3-oxo-cis-hexadec-9-enoyl-CoA => acetyl-CoA + cis-tetradec-7-enoyl-CoA  (peroxisome)
   Genes: YALI1_E22238g [YALI1E22238g]

54. acyl-CoA oxidase (cis-tetradec-7-enoyl-CoA), EC 1.3.3.6
   oxygen + cis-tetradec-7-enoyl-CoA => hydrogen peroxide + trans-2,cis-7-tetradecadienoyl-CoA  (peroxisome)
   Genes: COBRAProtein308 [YALI1F14495g] or COBRAProtein890 [YALI0D27654g] or YALI1_C32886g [YALI1C32886g]

55. 2-enoyl-CoA hydratase (3-hydroxy-cis-tetradec-7-enoyl-CoA), EC 1.1.1.n12, 4.2.1.119
   H2O + trans-2,cis-7-tetradecadienoyl-CoA => (R)-3-hydroxy-cis-tetradec-7-enoyl-CoA  (peroxisome)
   Genes: YALI1_E18441g [YALI1E18441g]

56. 3-hydroxyacyl-CoA dehydrogenase (3-oxo-cis-tetradec-7-enoyl-CoA), EC 1.1.1.n12, 4.2.1.119
   NAD + (R)-3-hydroxy-cis-tetradec-7-enoyl-CoA => H+_p+1 + NADH + 3-oxo-cis-tetradec-7-enoyl-CoA  (peroxisome)
   Genes: YALI1_E18441g [YALI1E18441g]

57. acetyl-CoA C-acyltransferase (cis-dodec-5-enoyl-CoA), EC 2.3.1.16
   CoA + 3-oxo-cis-tetradec-7-enoyl-CoA => acetyl-CoA + cis-dodec-5-enoyl-CoA  (peroxisome)
   Genes: YALI1_E22238g [YALI1E22238g]

58. acyl-CoA oxidase (cis-dodec-5-enoyl-CoA), EC 1.3.3.6
   oxygen + cis-dodec-5-enoyl-CoA => hydrogen peroxide + trans-2,cis-5-dodecadienoyl-CoA  (peroxisome)
   Genes: COBRAProtein308 [YALI1F14495g] or COBRAProtein890 [YALI0D27654g] or YALI1_C32886g [YALI1C32886g]

59. 2-enoyl-CoA hydratase (3-hydroxy-cis-dodec-5-enoyl-CoA), EC 1.1.1.n12, 4.2.1.119
   H2O + trans-2,cis-5-dodecadienoyl-CoA => (R)-3-hydroxy-cis-dodec-5-enoyl-CoA  (peroxisome)
   Genes: YALI1_E18441g [YALI1E18441g]

60. 3-hydroxyacyl-CoA dehydrogenase (3-oxo-cis-dodec-5-enoyl-CoA), EC 1.1.1.n12, 4.2.1.119
   NAD + (R)-3-hydroxy-cis-dodec-5-enoyl-CoA => H+_p+1 + NADH + 3-oxo-cis-dodec-5-enoyl-CoA  (peroxisome)
   Genes: YALI1_E18441g [YALI1E18441g]

61. acetyl-CoA C-acyltransferase (cis-dec-3-enoyl-CoA), EC 2.3.1.16
   CoA + 3-oxo-cis-dodec-5-enoyl-CoA => acetyl-CoA + cis-dec-3-enoyl-CoA  (peroxisome)
   Genes: YALI1_E22238g [YALI1E22238g]

62. delta3,delta2-enoyl-CoA isomerase (cis-dec-3-enoyl-CoA), EC 4.2.1.17
   cis-dec-3-enoyl-CoA => trans-dec-2-enoyl-CoA  (peroxisome)
   Genes: YALI1_B14044g [YALI1B14044g]

63. delta3,delta2-enoyl-CoA isomerase (trans-2,cis-5-dodecadienoyl-CoA), EC 4.2.1.17
   trans-2,cis-5-dodecadienoyl-CoA => trans-3,cis-5-dodecadienoyl-CoA  (peroxisome)
   Genes: YALI1_B14044g [YALI1B14044g]

64. delta(3,5)-delta(2,4)-dienoyl-CoA isomerase (trans-3,cis-5-dodecadienoyl-CoA), EC 4.2.1.17
   trans-3,cis-5-dodecadienoyl-CoA => trans-2,trans-4-dodecadienoyl-CoA  (peroxisome)
   Genes: YALI1_B14044g [YALI1B14044g]

65. fatty-acid--CoA ligase (octadecanoate), peroxisome, EC 6.2.1.3
   CoA + ATP + stearate => stearoyl-CoA + AMP + diphosphate  (peroxisome)
   Genes: YALI1_E19172g [YALI1E19172g]

66. fatty-acid--CoA ligase (octadecenoate), peroxisome
   CoA + ATP + oleate => AMP + diphosphate + oleoyl-CoA  (peroxisome)
   Genes: YALI1_E19172g [YALI1E19172g]

67. acyl-CoA oxidase (oleoyl-CoA), EC 1.3.3.6
   oxygen + oleoyl-CoA => hydrogen peroxide + trans-2,cis-9-octadecadienoyl-CoA  (peroxisome)
   Genes: COBRAProtein308 [YALI1F14495g] or COBRAProtein890 [YALI0D27654g] or YALI1_C32886g [YALI1C32886g]

68. 2-enoyl-CoA hydratase (3-hydroxy-cis-octadec-9-enoyl-CoA), EC 1.1.1.n12, 4.2.1.119
   H2O + trans-2,cis-9-octadecadienoyl-CoA => (R)-3-hydroxy-cis-octadec-9-enoyl-CoA  (peroxisome)
   Genes: YALI1_E18441g [YALI1E18441g]

69. 3-hydroxyacyl-CoA dehydrogenase (3-oxo-cis-octadec-9-enoyl-CoA), EC 1.1.1.n12, 4.2.1.119
   NAD + (R)-3-hydroxy-cis-octadec-9-enoyl-CoA => H+_p+1 + NADH + 3-oxo-cis-octadec-9-enoyl-CoA  (peroxisome)
   Genes: YALI1_E18441g [YALI1E18441g]

70. acetyl-CoA C-acyltransferase (cis-hexadec-7-enoyl-CoA), EC 2.3.1.16
   CoA + 3-oxo-cis-octadec-9-enoyl-CoA => acetyl-CoA + cis-hexadec-7-enoyl-CoA  (peroxisome)
   Genes: YALI1_E22238g [YALI1E22238g]

71. acyl-CoA oxidase (cis-hexadec-7-enoyl-CoA), EC 1.3.3.6
   oxygen + cis-hexadec-7-enoyl-CoA => hydrogen peroxide + trans-2,cis-7-hexadecadienoyl-CoA  (peroxisome)
   Genes: COBRAProtein308 [YALI1F14495g] or COBRAProtein890 [YALI0D27654g] or YALI1_C32886g [YALI1C32886g]

72. 2-enoyl-CoA hydratase (3-hydroxy-cis-hexadec-7-enoyl-CoA), EC 1.1.1.n12, 4.2.1.119
   H2O + trans-2,cis-7-hexadecadienoyl-CoA => (R)-3-hydroxy-cis-hexadec-7-enoyl-CoA  (peroxisome)
   Genes: YALI1_E18441g [YALI1E18441g]

73. 3-hydroxyacyl-CoA dehydrogenase (3-oxo-cis-hexadec-7-enoyl-CoA), EC 1.1.1.n12, 4.2.1.119
   NAD + (R)-3-hydroxy-cis-hexadec-7-enoyl-CoA => H+_p+1 + NADH + 3-oxo-cis-hexadec-7-enoyl-CoA  (peroxisome)
   Genes: YALI1_E18441g [YALI1E18441g]

74. acetyl-CoA C-acyltransferase (cis-tetradec-5-enoyl-CoA), EC 2.3.1.16
   CoA + 3-oxo-cis-hexadec-7-enoyl-CoA => acetyl-CoA + cis-tetradec-5-enoyl-CoA  (peroxisome)
   Genes: YALI1_E22238g [YALI1E22238g]

75. acyl-CoA oxidase (cis-tetradec-5-enoyl-CoA), EC 1.3.3.6
   oxygen + cis-tetradec-5-enoyl-CoA => hydrogen peroxide + trans-2,cis-5-tetradecadienoyl-CoA  (peroxisome)
   Genes: COBRAProtein308 [YALI1F14495g] or COBRAProtein890 [YALI0D27654g] or YALI1_C32886g [YALI1C32886g]

76. 2-enoyl-CoA hydratase (3-hydroxy-cis-tetradec-5-enoyl-CoA), EC 1.1.1.n12, 4.2.1.119
   H2O + trans-2,cis-5-tetradecadienoyl-CoA => (R)-3-hydroxy-cis-tetradec-5-enoyl-CoA  (peroxisome)
   Genes: YALI1_E18441g [YALI1E18441g]

77. 3-hydroxyacyl-CoA dehydrogenase (3-oxo-cis-tetradec-5-enoyl-CoA), EC 1.1.1.n12, 4.2.1.119
   NAD + (R)-3-hydroxy-cis-tetradec-5-enoyl-CoA => H+_p+1 + NADH + 3-oxo-cis-tetradec-5-enoyl-CoA  (peroxisome)
   Genes: YALI1_E18441g [YALI1E18441g]

78. acetyl-CoA C-acyltransferase (cis-dodec-3-enoyl-CoA), EC 2.3.1.16
   CoA + 3-oxo-cis-tetradec-5-enoyl-CoA => acetyl-CoA + cis-dodec-3-enoyl-CoA  (peroxisome)
   Genes: YALI1_E22238g [YALI1E22238g]

79. delta3,delta2-enoyl-CoA isomerase (cis-dodec-3-enoyl-CoA), EC 4.2.1.17
   cis-dodec-3-enoyl-CoA => trans-dodec-2-enoyl-CoA + 4 H+_p+1  (peroxisome)
   Genes: YALI1_B14044g [YALI1B14044g]

80. delta3,delta2-enoyl-CoA isomerase (trans-2,cis-5-tetradecadienoyl-CoA), EC 4.2.1.17
   trans-2,cis-5-tetradecadienoyl-CoA => trans-3,cis-5-tetradecadienoyl-CoA  (peroxisome)
   Genes: YALI1_B14044g [YALI1B14044g]

81. delta(3,5)-delta(2,4)-dienoyl-CoA isomerase (trans-3,cis-5-tetradecadienoyl-CoA), EC 4.2.1.17
   trans-3,cis-5-tetradecadienoyl-CoA => trans-2,trans-4-tetradecadienoyl-CoA  (peroxisome)
   Genes: YALI1_B14044g [YALI1B14044g]

82. fatty-acid--CoA ligase (arachidate), cell envelope, EC 6.2.1.3
   ATP + CoA + arachidate => AMP + diphosphate + icosanoyl-CoA  (endosome)
   Genes: YALI1_D22124g [YALI1D22124g]

83. fatty-acid--CoA ligase (behenate), cell envelope
   ATP + CoA + behenate => AMP + diphosphate + docosanoyl-CoA  (endosome)
   Genes: YALI1_D22124g [YALI1D22124g]

84. fatty-acid--CoA ligase (lignoceric acid), cell envelope
   ATP + CoA + lignoceric acid => AMP + diphosphate + tetracosanoyl-CoA  (endosome)
   Genes: YALI1_D22124g [YALI1D22124g]

85. fatty-acid--CoA ligase (cerotic acid), cell envelope
   ATP + CoA + cerotic acid => AMP + diphosphate + hexacosanoyl-CoA  (endosome)
   Genes: YALI1_D22124g [YALI1D22124g]

86. fatty-acid--CoA ligase (behenate), ER membrane
   CoA + ATP + behenate => diphosphate + docosanoyl-CoA + AMP  (endosomal membrane)
   Genes: YALI1_D22124g [YALI1D22124g]

87. fatty-acid--CoA ligase (lignoceric acid), ER membrane
   CoA + ATP + lignoceric acid => diphosphate + tetracosanoyl-CoA + AMP  (endosomal membrane)
   Genes: YALI1_D22124g [YALI1D22124g]

88. fatty-acid--CoA ligase (cerotic acid), ER membrane
   CoA + ATP + cerotic acid => diphosphate + hexacosanoyl-CoA + AMP  (endosomal membrane)
   Genes: YALI1_D22124g [YALI1D22124g]

89. fatty-acid--CoA ligase (behenate), lipid particle
   CoA + ATP + behenate => diphosphate + AMP + docosanoyl-CoA  (lipid particle)
   Genes: YALI1_D22124g [YALI1D22124g]

90. fatty-acid--CoA ligase (lignoceric acid), lipid particle
   CoA + ATP + lignoceric acid => diphosphate + AMP + tetracosanoyl-CoA  (lipid particle)
   Genes: YALI1_D22124g [YALI1D22124g]

91. fatty-acid--CoA ligase (cerotic acid), lipid particle
   CoA + ATP + cerotic acid => diphosphate + AMP + hexacosanoyl-CoA  (lipid particle)
   Genes: YALI1_D22124g [YALI1D22124g]

92. acyl-CoA oxidase (octanoyl-CoA), EC 1.3.3.6
   octanoyl-CoA + oxygen => hydrogen peroxide + trans-oct-2-enoyl-CoA  (peroxisome)
   Genes: COBRAProtein99 [YALI1D32754g] or COBRAProtein890 [YALI0D27654g] or YALI1_C32886g [YALI1C32886g]

93. 2-enoyl-CoA hydratase (3-hydroxyoctanoyl-CoA), EC 4.2.1.17, 1.1.1.n12, 4.2.1.119
   H2O + trans-oct-2-enoyl-CoA => (R)-3-hydroxyoctanoyl-CoA  (peroxisome)
   Genes: YALI1_E18441g [YALI1E18441g]

94. 3-hydroxyacyl-CoA dehydrogenase (3-oxooctanoyl-CoA), EC 1.1.1.35, 1.1.1.n12, 4.2.1.119
   NAD + (R)-3-hydroxyoctanoyl-CoA => 4 H+_p+1 + NADH + 3-oxooctanoyl-CoA  (peroxisome)
   Genes: YALI1_E18441g [YALI1E18441g]

95. glutaryl-CoA dehydrogenase, EC 1.8.1.4, 2.3.1.61
   FAD + glutaryl-CoA => CO2 + FADH2 + crotonoyl-CoA  (mitochondria)
   Genes: COBRAProtein548 [YALI1E39693g] and YALI1_E20192g [YALI1E20192g] and YALI1_D26360g [YALI1D26360g]

Genes: YALI1_E22238g, COBRAProtein99, COBRAProtein878, YALI1_B25427g, YALI1_C15991g, COBRAProtein880, YALI1_D22124g, YALI1_E19172g, COBRAProtein890, YALI1_C32886g, COBRAProtein308, YALI1_E18441g, YALI1_F15781g, YALI1_B14044g, YALI1_C04067g, YALI1_D02000g, YALI1_E17355g, COBRAProtein548, YALI1_E20192g, YALI1_D26360g

Subsystem: Fatty acid degradation